Fatty Acid Degradation in Homo sapiens
Subsystem of Aedes_orthofinder_Recon3D (natJimenez/eukaryo_methods), a genome-scale metabolic model of Homo sapiens. It holds 4 reactions and 5 genes.
The model file names no subsystems; reactions are grouped by the subsystem or pathway that their identifiers have in BiGG, VMH, KEGG or MetaCyc, so a group may be only a fragment of its pathway.

1. Acyl CoA oxidase  dodecanoyl CoA   peroxisomal
   Dodecanoyl-CoA (n-C12:0CoA) + O2 -> Trans-Dodec-2-enoyl-CoA + Hydrogen peroxide  (peroxisome/glyoxysome)
   Genes: (5571144 and 5575181) or (5570810)

2. Acyl CoA oxidase  decanoyl CoA   peroxisomal
   Decanoyl-CoA (n-C10:0CoA) + O2 -> Trans-Dec-2-enoyl-CoA + Hydrogen peroxide  (peroxisome/glyoxysome)
   Genes: (5571144 and 5575181) or (5570810)

3. Acyl CoA oxidase  octadecanoyl CoA   peroxisomal
   O2 + Stearoyl-CoA (n-C18:0CoA) -> Hydrogen peroxide + Trans-Octadec-2-enoyl-CoA  (peroxisome/glyoxysome)
   Genes: (5571144 and 5575181) or (5570810)

4. Acyl-CoA dehydrogenase (16:0)
   FAD + Palmitoyl-CoA (n-C16:0CoA) -> FADH2 + Trans-Hexadec-2-enoyl-CoA  (mitochondria)
   Genes: (5565366) or (5564469)

Genes: 5571144, 5575181, 5570810, 5565366, 5564469